Pathway: Nitrogen cycle - Capnocytophaga canimorsus
KEGG pathway ccm01310
Organism: Capnocytophaga canimorsus (Prokaryotes > Bacteria > Bacteroidota > Capnocytophaga)
The steps and any description are KEGG's general ones. This genome's genes are matched to them by orthology.
Class: Pathway map

[Reactions]
  Nitrite => Ammonia. Ammonia + 2 H2O + 6 Ferricytochrome c <=> Nitrite + 6 Ferrocytochrome c + 6 H+ (R05712, EC 1.7.2.2). Catalysed by nitrite reductase (cytochrome c-552): Ccan_18600; cytochrome c nitrite reductase small subunit: Ccan_18610.
